A KEGG organism pathway
Organism: Sinorhizobium meliloti 2011 (Prokaryotes > Bacteria > Alphaproteobacteria > Sinorhizobium)
The steps and any description are KEGG's general ones. This genome's genes are matched to them by orthology.

## Reactions
  L-Tyrosine => L-Tyrosyl-tRNA(Tyr). ATP + L-Tyrosine + tRNA(Tyr) <=> AMP + Diphosphate + L-Tyrosyl-tRNA(Tyr) (R02918, EC 6.1.1.1). Catalysed by tyrosyl-tRNA synthetase: tyrS (SM2011_c00526).
  L-Alanine => L-Alanyl-tRNA. ATP + L-Alanine + tRNA(Ala) <=> AMP + Diphosphate + L-Alanyl-tRNA (R03038, EC 6.1.1.7). Catalysed by alanyl-tRNA synthetase: alaS (SM2011_c00475).
  L-Arginine => L-Arginyl-tRNA(Arg). ATP + L-Arginine + tRNA(Arg) <=> AMP + Diphosphate + L-Arginyl-tRNA(Arg) (R03646, EC 6.1.1.19). Catalysed by arginyl-tRNA synthetase: argS (SM2011_c02073).
  L-Asparaginyl-tRNA(Asn) => L-Aspartyl-tRNA(Asn). L-Asparaginyl-tRNA(Asn) + L-Glutamate + Orthophosphate + ADP <=> L-Aspartyl-tRNA(Asn) + L-Glutamine + ATP + H2O (R04212, EC 6.3.5.6). Catalysed by aspartyl-tRNA(Asn)/glutamyl-tRNA(Gln) amidotransferase subunit A: SM2011_c02881, gatA (SM2011_c01352), SM2011_c03245; aspartyl-tRNA(Asn)/glutamyl-tRNA(Gln) amidotransferase subunit B: gatB (SM2011_c01350); aspartyl-tRNA(Asn)/glutamyl-tRNA(Gln) amidotransferase subunit C: gatC (SM2011_c01353).
  L-Cysteine => L-Cysteinyl-tRNA(Cys). ATP + L-Cysteine + tRNA(Cys) <=> AMP + Diphosphate + L-Cysteinyl-tRNA(Cys) (R03650, EC 6.1.1.16). Catalysed by cysteinyl-tRNA synthetase: cysS (SM2011_c02551).
  Glutaminyl-tRNA => L-Glutamyl-tRNA(Gln). Glutaminyl-tRNA + L-Glutamate + Orthophosphate + ADP <=> L-Glutamyl-tRNA(Gln) + L-Glutamine + ATP + H2O (R03905, EC 6.3.5.7). Catalysed by aspartyl-tRNA(Asn)/glutamyl-tRNA(Gln) amidotransferase subunit A: SM2011_c02881, gatA, SM2011_c03245; aspartyl-tRNA(Asn)/glutamyl-tRNA(Gln) amidotransferase subunit B: gatB; aspartyl-tRNA(Asn)/glutamyl-tRNA(Gln) amidotransferase subunit C: gatC.
  Glycine => Glycyl-tRNA(Gly). ATP + Glycine + tRNA(Gly) <=> AMP + Diphosphate + Glycyl-tRNA(Gly) (R03654, EC 6.1.1.14). Catalysed by glycyl-tRNA synthetase alpha chain: glyQ (SM2011_c00855); glycyl-tRNA synthetase beta chain: glyS (SM2011_c00851).
  L-Histidine => L-Histidyl-tRNA(His). ATP + L-Histidine + tRNA(His) <=> AMP + Diphosphate + L-Histidyl-tRNA(His) (R03655, EC 6.1.1.21). Catalysed by histidyl-tRNA synthetase: hisS (SM2011_c00919).
  L-Isoleucine => L-Isoleucyl-tRNA(Ile). ATP + L-Isoleucine + tRNA(Ile) <=> AMP + Diphosphate + L-Isoleucyl-tRNA(Ile) (R03656, EC 6.1.1.5). Catalysed by isoleucyl-tRNA synthetase: ileS (SM2011_c00908).
  L-Leucine => L-Leucyl-tRNA. ATP + L-Leucine + tRNA(Leu) <=> AMP + Diphosphate + L-Leucyl-tRNA (R03657, EC 6.1.1.4). Catalysed by leucyl-tRNA synthetase: leuS (SM2011_c02804).
  L-Lysine => L-Lysyl-tRNA. ATP + L-Lysine + tRNA(Lys) <=> AMP + Diphosphate + L-Lysyl-tRNA (R03658, EC 6.1.1.6). Catalysed by lysyl-tRNA synthetase, class II: lysS (SM2011_c03173).
  L-Methionine => L-Methionyl-tRNA. ATP + L-Methionine + tRNA(Met) <=> AMP + Diphosphate + L-Methionyl-tRNA (R03659, EC 6.1.1.10). Catalysed by methionyl-tRNA synthetase: metG (SM2011_c01192).
  L-Methionyl-tRNA + 10-Formyltetrahydrofolate <=> Tetrahydrofolate + N-Formylmethionyl-tRNA (R03940, EC 2.1.2.9). Catalysed by methionyl-tRNA formyltransferase: fmt (SM2011_c01100).
  L-Phenylalanine => L-Phenylalanyl-tRNA(Phe). ATP + L-Phenylalanine + tRNA(Phe) <=> AMP + Diphosphate + L-Phenylalanyl-tRNA(Phe) (R03660, EC 6.1.1.20). Catalysed by phenylalanyl-tRNA synthetase alpha chain: pheS (SM2011_c00365); phenylalanyl-tRNA synthetase beta chain: pheT (SM2011_c00366).
  L-Proline => L-Prolyl-tRNA(Pro). ATP + L-Proline + tRNA(Pro) <=> AMP + Diphosphate + L-Prolyl-tRNA(Pro) (R03661, EC 6.1.1.15). Catalysed by prolyl-tRNA synthetase: proS (SM2011_c01934).
  L-Serine => L-Seryl-tRNA(Ser). ATP + L-Serine + tRNA(Ser) <=> AMP + Diphosphate + L-Seryl-tRNA(Ser) (R03662, EC 6.1.1.11). Catalysed by seryl-tRNA synthetase: serS (SM2011_c02064).
  L-Threonine => L-Threonyl-tRNA(Thr). ATP + L-Threonine + tRNA(Thr) <=> AMP + Diphosphate + L-Threonyl-tRNA(Thr) (R03663, EC 6.1.1.3). Catalysed by threonyl-tRNA synthetase: thrS (SM2011_c01010).
  L-Tryptophan => L-Tryptophanyl-tRNA(Trp). ATP + L-Tryptophan + tRNA(Trp) <=> AMP + Diphosphate + L-Tryptophanyl-tRNA(Trp) (R03664, EC 6.1.1.2). Catalysed by tryptophanyl-tRNA synthetase: trpS (SM2011_c01121).
  L-Valine => L-Valyl-tRNA(Val). ATP + L-Valine + tRNA(Val) <=> AMP + Diphosphate + L-Valyl-tRNA(Val) (R03665, EC 6.1.1.9). Catalysed by valyl-tRNA synthetase: valS (SM2011_c02080).
  L-Aspartate => L-Aspartyl-tRNA(Asp). tRNA(Asp) + L-Aspartate + ATP <=> L-Aspartyl-tRNA(Asp) + Diphosphate + AMP (R05577, EC 6.1.1.12). Catalysed by aspartyl-tRNA synthetase: aspS (SM2011_c01756).
  L-Glutamate => L-Glutamyl-tRNA(Glu). tRNA(Glu) + L-Glutamate + ATP <=> L-Glutamyl-tRNA(Glu) + Diphosphate + AMP (R05578, EC 6.1.1.17). Catalysed by glutamyl-tRNA synthetase: gltX (SM2011_c03172).
  L-Serine => L-Seryl-tRNA(Sec). ATP + L-Serine + tRNA(Sec) <=> AMP + Diphosphate + L-Seryl-tRNA(Sec) (R08218, EC 6.1.1.11). Catalysed by seryl-tRNA synthetase: serS.
  L-Seryl-tRNA(Sec) => L-Selenocysteinyl-tRNA(Sec). L-Seryl-tRNA(Sec) + Selenophosphoric acid <=> L-Selenocysteinyl-tRNA(Sec) + Orthophosphate (R08219, EC 2.9.1.1). Catalysed by L-seryl-tRNA(Ser) seleniumtransferase: selA (SM2011_a0011).

## Other genes on the map
  SM2011_c02454: tRNA-Ala [K14218]
  SM2011_c03074: tRNA-Ala [K14218]
  SM2011_c02622: tRNA-Ala [K14218]
  SM2011_c01244: tRNA-Ala [K14218]
  SM2011_c00435: tRNA-Ala [K14218]
  SM2011_c03076: tRNA-Arg [K14219]
  SM2011_b21712: tRNA-Arg [K14219]
  SM2011_c01733: tRNA-Arg [K14219]
  SM2011_c00308: tRNA-Arg [K14219]
  SM2011_c01245: tRNA-Asn [K14220]
  SM2011_c01936: tRNA-Asp [K14221]
  SM2011_c01937: tRNA-Asp [K14221]
  SM2011_c01251: tRNA-Cys [K14222]
  SM2011_c00125: tRNA-Gln [K14223]
  SM2011_c00842: tRNA-Gln [K14223]
  SM2011_c00305: tRNA-Glu [K14224]
  SM2011_c00304: tRNA-Glu [K14224]
  SM2011_c06582: tRNA-Glu [K14224]
  SM2011_c00306: tRNA-Glu [K14224]
  SM2011_c03902: tRNA-Gly [K14225]
  SM2011_c01379: tRNA-Gly [K14225]
  SM2011_c02206: tRNA-Gly [K14225]
  SM2011_c00841: tRNA-His [K14226]
  SM2011_c02539: tRNA-Ile [K14227]
  SM2011_c02621: tRNA-Ile [K14227]
  SM2011_c03073: tRNA-Ile [K14227]
  SM2011_c00957: tRNA-Leu [K14228]
  SM2011_c02125: tRNA-Leu [K14228]
  SM2011_c00759: tRNA-Leu [K14228]
  SM2011_c00434: tRNA-Leu [K14228]
  SM2011_c01380: tRNA-Leu [K14228]
  SM2011_c00303: tRNA-Lys [K14229]
  SM2011_c04364: tRNA-Lys [K14229]
  SM2011_c02455: tRNA-Met [K14230]
  SM2011_c03075: tRNA-Met [K14230]
  SM2011_c02623: tRNA-Met [K14230]
  SM2011_c00758: tRNA-Met [K14230]
  SM2011_c01596: tRNA-Met [K14230]
  SM2011_a2168: tRNA-Met [K14230]
  SM2011_c02207: tRNA-Phe [K14231]
  SM2011_c00126: tRNA-Pro [K14232]
  SM2011_c02182: tRNA-Pro [K14232]
  SM2011_c00307: tRNA-Pro [K14232]
  SM2011_c02915: tRNA-Ser [K14233]
  SM2011_c01243: tRNA-Ser [K14233]
  SM2011_c02409: tRNA-Ser [K14233]
  SM2011_c03779: tRNA-Ser [K14233]
  SM2011_c01377: tRNA-Thr [K14234]
  SM2011_c02183: tRNA-Thr [K14234]
  SM2011_c02208: tRNA-Thr [K14234]
  SM2011_c01381: tRNA-Trp [K14235]
  SM2011_c01378: tRNA-Tyr [K14236]
  SM2011_c04060: tRNA-Val [K14237]
  SM2011_c01938: tRNA-Val [K14237]
  SM2011_a0022: tRNA-Sec [K14238]

The pathway described above: Aminoacyl-tRNA biosynthesis - Sinorhizobium meliloti 2011
KEGG pathway smel00970
Class: Genetic Information Processing > Translation
